AGORA2 Staphylococcus aureus M1286, a genome-scale metabolic model of Staphylococcus aureus M1286: subsystems with one or two reactions

Polycyclic aromatic hydrocarbon degradation
1. Salicylate hydroxylase (EC 1.14.13.1)
   1-Hydroxy-2-naphthoate + 2 H+ + NADH + O2 → 1,2-Naphthalenediol + CO2 + H2O + NAD+  (cytosol)
   Genes: WWK_RS07655
2. salicylate,NADH:oxygen oxidoreductase (1-hydroxylating, decarboxylating), EC 1.14.13.1
   H+ + NADH + O2 + Salicylic acid, o-Hydroxybenzoic acid → Catechol + CO2 + H2O + NAD+  (cytosol)
   Genes: WWK_RS07655

Benzoate degradation
1. 4-oxalocrotonate tautomerase, EC 5.3.2.6
   2-Hydroxymuconate ⇌ 4-Oxalocrotonate  (cytosol)
   Genes: WWK_RS14100

Vitamin B6 metabolism
1. 4-Hydroxy-L-threonine synthase, EC 4.2.3.1
   H2O + O-Phospho-4-hydroxy-L-threonine → 4-Hydroxy-L-threonine + phosphate  (cytosol)
   Genes: WWK_RS13940
2. Pyridoxine biosynthesis glutamine amidotransferase, EC 2.4.2.-
   Glyceraldehyde 3-phosphate + L-glutamine + D-ribulose 5-phosphate(2-) → L-glutamate + 3 H2O + H+ + phosphate + Pyridoxal 5-phosphate  (cytosol)
   Genes: WWK_RS10110 or WWK_RS10105

Aminobenzoate degradation
1. 4-Nitrophenyl phosphate phosphohydrolase, EC 3.1.3.1, 3.1.3.2, 3.1.3.41
   4-nitrophenyl phosphate(2-) + H2O → H+ + phosphate + 4-Hydroxynitrobenzene, p-Nitrophenol  (cytosol)
   Genes: WWK_RS09250
2. Acylamide aminohydrolase, EC 3.5.1.4
   Benzamide + H2O → benzoate + Ammonium  (cytosol)
   Genes: WWK_RS06300

Methane metabolism
1. D-arabino-3-Hexulose 6-phosphate formaldehyde-lyase, EC 4.1.2.43
   formaldehyde + D-ribulose 5-phosphate(2-) ⇌ D-arabino-6-Phospho-hex-3-ulose  (cytosol)
   Genes: WWK_RS10360
2. 6-phospho-3-hexuloisomerase, EC 5.3.1.27
   D-arabino-6-Phospho-hex-3-ulose ⇌ D-Fructose 6-phosphate  (cytosol)
   Genes: WWK_RS10365

Oxidative phosphorylation
1. Cytochrome Cbb3 oxidase (Ubiquinol), EC 1.10.3.10
   4 H+ [cytosol] + 0.5 O2 [cytosol] + Ubiquinol-8 [cytosol] → H2O [cytosol] + 4 H+ [extracellular space] + Ubiquinone-8 [cytosol]
   Genes: 1169273.3.926_10.peg or 1169273.3.927_9.peg or 1169273.3.928_11.peg or 1169273.3.929_12.peg
2. Inorganic Diphosphatase, EC 3.6.1.1
   H2O + Diphosphate → H+ + 2 phosphate  (cytosol)
   Genes: WWK_RS17005

tRNA Charging
1. glutamyl-tRNA reductase, EC 1.2.1.70
   L-Glutamyl-tRNA(Glu) + H+ + NADPH → L-Glutamate 1-semialdehyde + NADP+ + tRNA (Glu)  (cytosol)
   Genes: WWK_RS15625
2. Glutamyl-tRNA synthetase, EC 6.1.1.17
   ATP + L-glutamate + tRNA (Glu) → AMP + L-Glutamyl-tRNA(Glu) + Diphosphate  (cytosol)
   Genes: WWK_RS10150

Tetrahydrobiopterin metabolism
1. GTP Cyclohydrolase I, EC 3.5.4.16
   GTP + H2O → 7,8-dihydroneopterin 3-triphosphate(4-) + Formate + H+  (cytosol)
   Genes: 1169273.3.489_2.peg

Miscellaneous
1. Carboxylic Acid Dissociation, EC 4.2.1.1
   CO2 + H2O ⇌ H+ + Bicarbonate  (cytosol)

Selenoamino acid metabolism
1. Cystathionine Gamma-Lyase, EC 4.4.1.1
   H2O + selenomethionine ⇌ 2-Oxobutanoate + Methaneselenol + Ammonium  (cytosol)
   Genes: 1169273.3.379.peg

Biosynthesis of siderophore group nonribosomal peptides
1. isochorismatase, EC 3.3.2.1
   H2O + Isochorismate → 2,3-Dihydro-2,3-dihydroxybenzoate + Pyruvate  (cytosol)
   Genes: WWK_RS09340

Nitrogen metabolism
1. nitric oxide dioxygenase, EC 1.14.12.17
   NADH + 2 Nitric oxide + 2 O2 → H+ + NAD+ + 2 Nitrate  (cytosol)
   Genes: 1169273.3.183_88.peg
2. nitric oxide dioxygenase, EC 1.14.12.17
   NADPH + 2 Nitric oxide + 2 O2 → H+ + NADP+ + 2 Nitrate  (cytosol)
   Genes: 1169273.3.183_88.peg

Lipoate metabolism
1. RE1944, EC 2.3.1.65
   ATP + Lipoate ⇌ lipoyl-AMP(1-) + Diphosphate  (cytosol)
   Genes: WWK_RS05375 or WWK_RS12380

Sulfur metabolism
1. sulfite reductase (NADPH2), EC 1.8.1.2
   5 H+ + 3 NADPH + Sulfite → 3 H2O + Hydrogen sulfide + 3 NADP+  (cytosol)
   Genes: 1169273.3.2504_15.peg
2. Thioredoxin reductase (EC 1.8.1.9)
   H+ + NADPH + Oxidized thioredoxin ⇌ NADP+ + Reduced thioredoxin  (cytosol)
   Genes: WWK_RS07990 or WWK_RS14665 or WWK_RS11310

Others
1. Peptide-methionine thioredoxin-disulfide S-oxidoreductase
   H2O + Peptide-L-methionine + Oxidized thioredoxin ⇌ Peptide-L-methionine (R)-S-oxide + Reduced thioredoxin  (cytosol)
   Genes: WWK_RS14405